One subsystem of Model Exported from COBRA Toolbox (emilpaulitz/PCM), a genome-scale metabolic model of an organism or community that the file does not name: 29 reactions and 14 genes.

- H2O, water + Adenosine 5-triphosphate + Pyruvate + 0.447505 prot_standard => Adenosine 5-monophosphate + Orthophosphate + Phosphoenolpyruvate + 2 H+, proton in the chloroplast. ATP:pyruvate,water phosphotransferase (EC 2.7.9.2), no gene assigned. Evidence and GPR from Uniprot or BRENDA
- H2O, water + Phosphoenolpyruvate + 0.349452 prot_G00308 => 2-Phosphoglycerate in the chloroplast. 2-phospho-D-glycerate hydro-lyase (phosphoenolpyruvate-forming) (reversible) (EC 4.2.1.11), encoded by ATSus_1_1G65900.
- 2-Phosphoglycerate + 0.0517645 prot_G00308 => H2O, water + Phosphoenolpyruvate in the chloroplast. 2-phospho-D-glycerate hydro-lyase (phosphoenolpyruvate-forming) (EC 4.2.1.11), encoded by ATSus_1_1G65900.
- H2O, water + Fructose 1,6-bisphosphate + 4.18033 prot_G00737 => Orthophosphate + 2 H+, proton + D-Fructose 6-phosphate in the chloroplast. D-Fructose-1,6-bisphosphate 1-phosphohydrolase (EC 3.1.3.11), encoded by ATSus_1_3G49840.
- NADH + Oxaloacetate + H+, proton + 0.0021426 prot_G00916 => Malate + NAD+ in the chloroplast. (S)-malate:NAD+ oxidoreductase (reversible) (EC 1.1.1.37), encoded by ATSus_1_3G43540.
- Malate + NAD+ + 0.447505 prot_standard => NADH + Pyruvate + CO2, carbon dioxide in the chloroplast. (S)-malate:NAD+ oxidoreductase (decarboxylating) (EC 1.1.1.38, 1.1.1.39), no gene assigned. Imported from aragem model, gpr from Uniprot
- Malate + NAD+ + 0.00206286 prot_G00916 => NADH + Oxaloacetate + H+, proton in the chloroplast. (S)-malate:NAD+ oxidoreductase (EC 1.1.1.37), encoded by ATSus_1_3G43540.
- NADH + H+, proton + 3-Phospho-D-glyceroyl phosphate + 0.140667 prot_G00076 => Orthophosphate + Glyceraldehyde 3-phosphate + NAD+ in the chloroplast. D-glyceraldehyde-3-phosphate:NAD+ oxidoreductase (phosphorylating) (reversible) (EC 1.2.1.12, 1.2.1.59), encoded by ATSus_1_1G25060.
- Glyceraldehyde 3-phosphate + 0.00227585 prot_G00655 => glycerone phosphate in the chloroplast. D-glyceraldehyde-3-phosphate aldose-ketose-isomerase (EC 5.3.1.1), encoded by ATSus_1_2G20970.
- glycerone phosphate + 0.00710571 prot_G00655 => Glyceraldehyde 3-phosphate in the chloroplast. D-glyceraldehyde-3-phosphate aldose-ketose-isomerase (reversible) (EC 5.3.1.1), encoded by ATSus_1_2G20970.
- Orthophosphate + Glyceraldehyde 3-phosphate + NAD+ + 0.0862292 prot_G00076 => NADH + H+, proton + 3-Phospho-D-glyceroyl phosphate in the chloroplast. D-glyceraldehyde-3-phosphate:NAD+ oxidoreductase (phosphorylating) (EC 1.2.1.12, 1.2.1.59), encoded by ATSus_1_1G25060.
- NADH + H+, proton + 3-Phospho-D-glyceroyl phosphate + 0.140475 prot_G00001 => Orthophosphate + Glyceraldehyde 3-phosphate + NAD+ in the chloroplast. D-glyceraldehyde-3-phosphate:NAD+ oxidoreductase (phosphorylating) (reversible) (EC 1.2.1.12, 1.2.1.59), encoded by ATSus_1_1G71230.
- Orthophosphate + Glyceraldehyde 3-phosphate + NAD+ + 0.0861111 prot_G00001 => NADH + H+, proton + 3-Phospho-D-glyceroyl phosphate in the chloroplast. D-glyceraldehyde-3-phosphate:NAD+ oxidoreductase (phosphorylating) (EC 1.2.1.12, 1.2.1.59), encoded by ATSus_1_1G71230.
- 4 H+, proton + glycerone phosphate + Glyceraldehyde 3-phosphate + 1.22417 prot_G00512 => Fructose 1,6-bisphosphate in the chloroplast. D-fructose-1,6-bisphosphate D-glyceraldehyde-3-phosphate-lyase (glycerone-phosphate-forming) (reversible) (EC 4.1.2.13), encoded by ATSus_1_2G10250.
- Fructose 1,6-bisphosphate + 0.151835 prot_G00512 => 4 H+, proton + glycerone phosphate + Glyceraldehyde 3-phosphate in the chloroplast. D-fructose-1,6-bisphosphate D-glyceraldehyde-3-phosphate-lyase (glycerone-phosphate-forming) (EC 4.1.2.13), encoded by ATSus_1_2G10250.
- 4 H+, proton + glycerone phosphate + Glyceraldehyde 3-phosphate + 1.24014 prot_G00515 => Fructose 1,6-bisphosphate in the chloroplast. D-fructose-1,6-bisphosphate D-glyceraldehyde-3-phosphate-lyase (glycerone-phosphate-forming) (reversible) (EC 4.1.2.13), encoded by ATSus_1_2G21130.
- Fructose 1,6-bisphosphate + 0.153816 prot_G00515 => 4 H+, proton + glycerone phosphate + Glyceraldehyde 3-phosphate in the chloroplast. D-fructose-1,6-bisphosphate D-glyceraldehyde-3-phosphate-lyase (glycerone-phosphate-forming) (EC 4.1.2.13), encoded by ATSus_1_2G21130.
- 4 H+, proton + glycerone phosphate + Glyceraldehyde 3-phosphate + 1.24274 prot_G01108 => Fructose 1,6-bisphosphate in the chloroplast. D-fructose-1,6-bisphosphate D-glyceraldehyde-3-phosphate-lyase (glycerone-phosphate-forming) (reversible) (EC 4.1.2.13), encoded by ATSus_1_4G46180.
- Fructose 1,6-bisphosphate + 0.154139 prot_G01108 => 4 H+, proton + glycerone phosphate + Glyceraldehyde 3-phosphate in the chloroplast. D-fructose-1,6-bisphosphate D-glyceraldehyde-3-phosphate-lyase (glycerone-phosphate-forming) (EC 4.1.2.13), encoded by ATSus_1_4G46180.
- Adenosine 5-diphosphate + 3-Phospho-D-glyceroyl phosphate + 0.00436427 prot_G00212 => Adenosine 5-triphosphate + 3-Phosphoglycerate in the chloroplast. ATP:3-phospho-D-glycerate 1-phosphotransferase (reversible) (EC 2.7.2.3), encoded by ATSus_1_1G51310.
- Adenosine 5-triphosphate + 3-Phosphoglycerate + 0.135668 prot_G00212 => Adenosine 5-diphosphate + 3-Phospho-D-glyceroyl phosphate in the chloroplast. ATP:3-phospho-D-glycerate 1-phosphotransferase (EC 2.7.2.3), encoded by ATSus_1_1G51310.
- Adenosine 5-diphosphate + 3-Phospho-D-glyceroyl phosphate + 0.00436922 prot_G00832 => Adenosine 5-triphosphate + 3-Phosphoglycerate in the chloroplast. ATP:3-phospho-D-glycerate 1-phosphotransferase (reversible) (EC 2.7.2.3), encoded by ATSus_1_3G21670.
- Adenosine 5-triphosphate + 3-Phosphoglycerate + 0.135823 prot_G00832 => Adenosine 5-diphosphate + 3-Phospho-D-glyceroyl phosphate in the chloroplast. ATP:3-phospho-D-glycerate 1-phosphotransferase (EC 2.7.2.3), encoded by ATSus_1_3G21670.
- 3-Phosphoglycerate + 0.0163868 prot_G00107 => 2-Phosphoglycerate in the chloroplast. D-phosphoglycerate 2,3-phosphomutase (reversible) (EC 5.4.2.11, 5.4.2.12), encoded by ATSus_1_1G30610.
- 2-Phosphoglycerate + 0.00271406 prot_G00107 => 3-Phosphoglycerate in the chloroplast. D-phosphoglycerate 2,3-phosphomutase (EC 5.4.2.11, 5.4.2.12), encoded by ATSus_1_1G30610.
- 3-Phosphoglycerate + 0.016358 prot_G00202 => 2-Phosphoglycerate in the chloroplast. D-phosphoglycerate 2,3-phosphomutase (reversible) (EC 5.4.2.11, 5.4.2.12), encoded by ATSus_1_1G69800.
- 2-Phosphoglycerate + 0.00270929 prot_G00202 => 3-Phosphoglycerate in the chloroplast. D-phosphoglycerate 2,3-phosphomutase (EC 5.4.2.11, 5.4.2.12), encoded by ATSus_1_1G69800.
- D-Fructose 6-phosphate + 0.0239154 prot_G01161 => alpha-D-Glucose 6-phosphate in the chloroplast. alpha-D-Glucose 6-phosphate ketol-isomerase (reversible) (EC 5.3.1.9), encoded by ATSus_1_4G31720.
- alpha-D-Glucose 6-phosphate + 0.00466817 prot_G01161 => D-Fructose 6-phosphate in the chloroplast. alpha-D-Glucose 6-phosphate ketol-isomerase (EC 5.3.1.9), encoded by ATSus_1_4G31720.

Genes: ATSus_1_3G43540, ATSus_1_1G65900, ATSus_1_3G49840, ATSus_1_2G20970, ATSus_1_1G25060, ATSus_1_1G71230, ATSus_1_2G10250, ATSus_1_2G21130, ATSus_1_4G46180, ATSus_1_1G51310, ATSus_1_3G21670, ATSus_1_1G30610, ATSus_1_1G69800, ATSus_1_4G31720

Subsystem: MetaCyc:gluconeogenesis I